A KEGG organism pathway
Organism: Chlamydia trachomatis L2c (Prokaryotes > Bacteria > Chlamydiota > Chlamydia)
The steps and any description are KEGG's general ones. This genome's genes are matched to them by orthology.

Reaction sequence 1
1. D-Fructose 6-phosphate => D-Glucosamine 6-phosphate. L-Glutamine + D-Fructose 6-phosphate <=> L-Glutamate + D-Glucosamine 6-phosphate (R00768, EC 2.6.1.16). Catalysed by glutamine---fructose-6-phosphate transaminase (isomerizing): glmS (CTL2C_613).
2. D-Glucosamine 6-phosphate => alpha-D-Glucosamine 1-phosphate. alpha-D-Glucosamine 1-phosphate <=> D-Glucosamine 6-phosphate (R02060, EC 5.4.2.10). Catalysed by phosphoglucosamine mutase: glmM (CTL2C_314).
3. alpha-D-Glucosamine 1-phosphate => N-Acetyl-alpha-D-glucosamine 1-phosphate. Acetyl-CoA + alpha-D-Glucosamine 1-phosphate <=> CoA + N-Acetyl-alpha-D-glucosamine 1-phosphate (R05332, EC 2.3.1.157). Catalysed by glucosamine-1-phosphate N-acetyltransferase: CTL2C_500.
4. N-Acetyl-alpha-D-glucosamine 1-phosphate => UDP-N-acetyl-alpha-D-glucosamine. UTP + N-Acetyl-alpha-D-glucosamine 1-phosphate <=> Diphosphate + UDP-N-acetyl-alpha-D-glucosamine (R00416, EC 2.7.7.23). Catalysed by UDP-N-acetylglucosamine/UDP-N-acetylgalactosamine diphosphorylase: CTL2C_91.

Reaction sequence 2
1. D-Fructose 6-phosphate => D-Glucosamine 6-phosphate. Reaction R00768 (glmS), as in step 1 of reaction sequence 1.
2. D-Glucosamine 6-phosphate => alpha-D-Glucosamine 1-phosphate. Reaction R02060 (glmM), as in step 2 of reaction sequence 1.
3. alpha-D-Glucosamine 1-phosphate => N-Acetyl-alpha-D-glucosamine 1-phosphate. Reaction R05332 (CTL2C_500), as in step 3 of reaction sequence 1.
4. N-Acetyl-alpha-D-glucosamine 1-phosphate => UDP-N-acetyl-alpha-D-glucosamine. Reaction R00416 (CTL2C_91), as in step 4 of reaction sequence 1.
5. UDP-N-acetyl-alpha-D-glucosamine => UDP-N-acetyl-3-(1-carboxyvinyl)-D-glucosamine. Phosphoenolpyruvate + UDP-N-acetyl-alpha-D-glucosamine <=> UDP-N-acetyl-3-(1-carboxyvinyl)-D-glucosamine + Orthophosphate (R00660, EC 2.5.1.7). Catalysed by UDP-N-acetylglucosamine 1-carboxyvinyltransferase: murA (CTL2C_863).
6. UDP-N-acetyl-3-(1-carboxyvinyl)-D-glucosamine => UDP-N-acetylmuramate. UDP-N-acetylmuramate + NAD+ <=> UDP-N-acetyl-3-(1-carboxyvinyl)-D-glucosamine + NADH + H+ (R03191, EC 1.3.1.98). Catalysed by UDP-N-acetylmuramate dehydrogenase: murB (CTL2C_450). Alternatively: UDP-N-acetylmuramate + NADP+ <=> UDP-N-acetyl-3-(1-carboxyvinyl)-D-glucosamine + NADPH + H+ (R03192, EC 1.3.1.98). Catalysed by UDP-N-acetylmuramate dehydrogenase: murB.

Reaction sequence 3 (genes listed for only part of it)
1. D-Ribulose 5-phosphate => D-Arabinose 5-phosphate. D-Arabinose 5-phosphate <=> D-Ribulose 5-phosphate (R01530, EC 5.3.1.13). Catalysed by arabinose-5-phosphate isomerase: CTL2C_698.
2. D-Arabinose 5-phosphate => 3-Deoxy-D-manno-octulosonate 8-phosphate. 3-Deoxy-D-manno-octulosonate 8-phosphate + Orthophosphate <=> Phosphoenolpyruvate + D-Arabinose 5-phosphate + H2O (R03254, EC 2.5.1.55). Catalysed by 2-dehydro-3-deoxyphosphooctonate aldolase (KDO 8-P synthase): kdsA (CTL2C_947).
3. 3-Deoxy-D-manno-octulosonate 8-phosphate => 3-Deoxy-D-manno-octulosonate. Reaction R03350. No gene is listed for this step.
4. 3-Deoxy-D-manno-octulosonate => CMP-3-deoxy-D-manno-octulosonate. CTP + 3-Deoxy-D-manno-octulosonate <=> Diphosphate + CMP-3-deoxy-D-manno-octulosonate (R03351, EC 2.7.7.38). Catalysed by 3-deoxy-manno-octulosonate cytidylyltransferase (CMP-KDO synthetase): kdsB (CTL2C_55).

Further reactions
D-Mannose 6-phosphate <=> D-Mannose 1-phosphate (R01818, EC 5.4.2.8). Catalysed by phosphomannomutase: CTL2C_444.
N-Acetyl-alpha-D-galactosamine 1-phosphate => UDP-N-acetyl-D-galactosamine. UTP + N-Acetyl-alpha-D-galactosamine 1-phosphate <=> Diphosphate + UDP-N-acetyl-D-galactosamine (R10183, EC 2.7.7.83). Catalysed by UDP-N-acetylglucosamine/UDP-N-acetylgalactosamine diphosphorylase: CTL2C_91.
D-Glucose 1-phosphate => ADP-glucose. ATP + D-Glucose 1-phosphate <=> Diphosphate + ADP-glucose (R00948, EC 2.7.7.27). Catalysed by glucose-1-phosphate adenylyltransferase: glgC (CTL2C_844).
alpha-D-Glucose 6-phosphate <=> D-Fructose 6-phosphate (R13199, EC 5.3.1.9). Catalysed by glucose-6-phosphate isomerase: CTL2C_526.

Name of this pathway: Biosynthesis of nucleotide sugars - Chlamydia trachomatis L2c
KEGG pathway cto01250
Class: Pathway map

Modules complete in this genome
UDP-GlcNAc biosynthesis, prokaryotes, Fru-6P => UDP-GlcNAc (M00909)
